One subsystem of SRR9219865.asm1 (Gibbons-Lab/2021_microbiome_course_data), a genome-scale metabolic model of an organism or community that the file does not name: 8 reactions and 10 genes.
The model file names no subsystems; reactions are grouped by the subsystem or pathway that their identifiers have in BiGG, VMH, KEGG or MetaCyc, so a group may be only a fragment of its pathway.

1. CAt6
   Calcium [cytosol] + Sodium [extracellular space] ⇌ Calcium [extracellular space] + Sodium [cytosol]
   Genes: k141_339_27

2. 2-dehydro-3-deoxy-D-gluconate transport via proton symport, reversible
   2-Dehydro-3-deoxy-D-gluconate [extracellular space] + H+ [extracellular space] → 2-Dehydro-3-deoxy-D-gluconate [cytosol] + H+ [cytosol]
   Genes: k141_418_11

3. GALt2_3
   Beta D-Galactose [extracellular space] + H+ [extracellular space] → Beta D-Galactose [cytosol] + H+ [cytosol]

4. NAt6
   H+ [extracellular space] + Sodium [extracellular space] → H+ [cytosol] + Sodium [cytosol]
   Genes: k141_868_9 or k141_88_25

5. D sorbitol transport in via proton symport
   H+ [extracellular space] + D-Sorbitol [extracellular space] → H+ [cytosol] + D-Sorbitol [cytosol]
   Genes: k141_870_2

6. XANt3
   Uracil [extracellular space] + Xanthine [extracellular space] → Uracil [cytosol] + Xanthine [cytosol]
   Genes: k141_98_33

7. Major Facilitator(MFS) TCDB:2.A.18.6.3
   L-Aspartate [extracellular space] + Sodium [extracellular space] → L-Aspartate [cytosol] + Sodium [cytosol]
   Genes: k141_1237_12 or k141_201_127 or k141_590_38

8. Major Facilitator(MFS) TCDB:2.A.1.14.6
   Sodium [extracellular space] + Phosphate [extracellular space] → Sodium [cytosol] + Phosphate [cytosol]
   Genes: k141_126_10

Genes: k141_339_27, k141_418_11, k141_868_9, k141_88_25, k141_870_2, k141_98_33, k141_1237_12, k141_201_127, k141_590_38, k141_126_10

Subsystem: Secondary transporters